ijo1366_reduced (dmccloskey/SBaaS): Lipopolysaccharide Biosynthesis / Recycling
Organism: Escherichia coli str. K-12 substr. MG1655
4 reactions.

reaction | equation | compartment | EC | gene rule | PMID
AGMHE_S7PI_GMHEPAT_GMHEPK_GMHEPPA | H2O + Sedoheptulose 7-phosphate + 2 ATP -> Phosphate + ADP-L-glycero-D-manno-heptose + Diphosphate + ADP | cytoplasm | - | - | -
MOAT2_GLCTR1_GLCTR2_GLCTR3_LPADSS_HEPK2_HEPK1_HEPT4_HEPT2_HEPT3_HEPT1_COLIPAabctex_RHAT1_USHD_EDTXS1_EDTXS2_MOAT3C_COLIPAabcpp_GALT1_MOAT_TDSK | 5 ATP [cytoplasm] + Myristoyl-ACP (n-C14:0ACP) [cytoplasm] + dTDP-L-rhamnose [cytoplasm] + 4 UDPglucose [cytoplasm] + 4 ADP-L-glycero-D-manno-heptose [cytoplasm] + Dodecanoyl-ACP (n-C12:0ACP) [cytoplasm] + 2 UDP-2,3-bis(3-hydroxytetradecanoyl)glucosamine [cytoplasm] + 3 H2O [cytoplasm] + 3 CMP-3-deoxy-D-manno-octulosonate [cytoplasm] -> 9 ADP [cytoplasm] + 2 acyl carrier protein [cytoplasm] + 2 Phosphate [cytoplasm] + 3 CMP [cytoplasm] + core oligosaccharide lipid A [extracellular] + UMP [cytoplasm] + 20 H+ [cytoplasm] + 5 UDP [cytoplasm] + dTDP [cytoplasm] | several | - | - | -
UHGADA_UAGAAT_U23GAAT | H2O + UDP-N-acetyl-D-glucosamine + 2 (R)-3-Hydroxytetradecanoyl-[acyl-carrier protein] -> H+ + Acetate + UDP-2,3-bis(3-hydroxytetradecanoyl)glucosamine + 2 acyl carrier protein | cytoplasm | - | - | -
KDOCT2_KDOPP_KDOPS | Phosphoenolpyruvate + CTP + D-Arabinose 5-phosphate + 2 H2O -> 2 Phosphate + CMP-3-deoxy-D-manno-octulosonate + Diphosphate | cytoplasm | - | - | -